# Cardiolipin Biosynthesis CL(10:0/16:0/22:0/i-22:0) (SMP0178243, PW179935)

Organism: Homo sapiens
Category: Metabolic

## Summary
Cardiolipin (CL) is an important component of the inner mitochondrial membrane where it constitutes about 20% of the total lipid composition. It is essential for the optimal function of numerous enzymes that are involved in mitochondrial energy metabolism (Wikipedia). Cardiolipin biosynthesis occurs mainly in the mitochondria, but there also exists an alternative synthesis route for CDP-diacylglycerol that takes place in the endoplasmic reticulum. This second route may supplement this pathway. All membrane-localized enzymes are coloured dark green in the image. First, dihydroxyacetone phosphate (or glycerone phosphate) from glycolysis is used by the cytosolic enzyme glycerol-3-phosphate dehydrogenase [NAD(+)] to synthesize sn-glycerol 3-phosphate. Second, the mitochondrial outer membrane enzyme glycerol-3-phosphate acyltransferase esterifies an acyl-group to the sn-1 position of sn-glycerol 3-phosphate to form 1-acyl-sn-glycerol 3-phosphate (lysophosphatidic acid or LPA). Third, the enzyme 1-acyl-sn-glycerol-3-phosphate acyltransferase converts LPA into phosphatidic acid (PA or 1,2-diacyl-sn-glycerol 3-phosphate) by esterifying an acyl-group to the sn-2 position of the glycerol backbone. PA is then transferred to the inner mitochondrial membrane to continue cardiolipin synthesis. Fourth, magnesium-dependent phosphatidate cytidylyltransferase catalyzes the conversion of PA into CDP-diacylglycerol. Fifth, CDP-diacylglycerol--glycerol-3-phosphate 3-phosphatidyltransferase synthesizes phosphatidylglycerophosphate (PGP). Sixth, phosphatidylglycerophosphatase and protein-tyrosine phosphatase dephosphorylates PGP to form phosphatidylglycerol (PG). Last, cardiolipin synthase catalyzes the synthesis of cardiolipin by transferring a phosphatidyl group from a second CDP-diacylglycerol to PG. It requires a divalent metal cation cofactor.

## References
PMID 16678169, PMID 21173190, PMID 22409430, PMID 18238778, PMID 16460752, PMID 24549054, PMID 7772607, PMID 14702039, PMID 17974005